One subsystem of AGORA2 Staphylococcus aureus M0676, a genome-scale metabolic model of Staphylococcus aureus M0676, version 2.01: 23 reactions and 14 genes.

- 2 ATP + L-glutamine + Water + Bicarbonate => 2 ADP + Carbamoyl phosphate + L-glutamate + 2 proton + hydrogenphosphate in the cytosol. Carbamoyl-Phosphate Synthase (Glutamine-Hydrolysing) (EC 6.3.5.5), encoded by 1158691.3.1107_4.peg or 1158691.3.1108_1.peg.
- L-aspartate + Carbamoyl phosphate => N-Carbamoyl-L-aspartate + proton + hydrogenphosphate in the cytosol. aspartate carbamoyltransferase (EC 2.1.3.2), encoded by 1158691.3.1105_5.peg.
- (S)-dihydroorotate + Water <=> N-Carbamoyl-L-aspartate + proton in the cytosol. Dihydroorotase (EC 3.5.2.3), encoded by 1158691.3.1106_6.peg.
- ATP + L-glutamine + Water + UTP => ADP + CTP + L-glutamate + 2 proton + hydrogenphosphate in the cytosol. CTP Synthase (Glutamine) (EC 6.3.4.2), encoded by 1158691.3.2024_19.peg.
- (S)-dihydroorotate + Ubiquinone-8 => Orotate + Ubiquinol-8 in the cytosol. dihydoorotic acid dehydrogenase (quinone8) (EC 1.3.5.2), encoded by 1158691.3.2476_12.peg.
- Orotate + 5-Phospho-alpha-D-ribose 1-diphosphate => Orotidine 5-phosphate + Diphosphate in the cytosol. Orotidine-5-phosphate pyrophosphate phosphoribosyltransferase (EC 2.4.2.10), encoded by 1158691.3.1110_13.peg.
- proton + Orotidine 5-phosphate => Carbon dioxide + UMP in the cytosol. Orotidine-5-Phosphate Decarboxylase (EC 4.1.1.23), encoded by 1158691.3.1109_14.peg.
- (S)-dihydroorotate + Menaquinone 8 => Menaquinol 8 + Orotate in the cytosol. dihydroorotic acid (menaquinone-8) (EC 1.3.5.2), encoded by 1158691.3.2476_12.peg.
- ATP + Uridine => ADP + proton + UMP in the cytosol. Uridine Kinase (ATP:Uridine) (EC 2.7.1.213, 2.7.1.48), encoded by U35_RS11585.
- Cytidine + dCTP => CMP + dCDP + proton in the cytosol. cytidine kinase (dCTP:Cytidine) (EC 2.7.1.48), encoded by U35_RS11585.
- Cytidine + dUTP => CMP + dUDP + proton in the cytosol. cytidine kinase (dUTP:Cytidine) (EC 2.7.1.48), encoded by U35_RS11585.
- Cytidine + dATP => CMP + dADP + proton in the cytosol. cytidine kinase (dATP:Cytidine) (EC 2.7.1.48), encoded by U35_RS11585.
- Cytidine + dGTP => CMP + dGDP + proton in the cytosol. cytidine kinase (dGTP:Cytidine) (EC 2.7.1.48), encoded by U35_RS11585.
- Cytidine + dTTP => CMP + dTDP + proton in the cytosol. cytidine kinase (dTTP:Cytidine) (EC 2.7.1.48), encoded by U35_RS11585.
- GTP + Uridine => GDP + proton + UMP in the cytosol. uridine kinase (GTP:Uridine) (EC 2.7.1.48), encoded by U35_RS11585.
- ITP(3-) + Uridine => proton + IDP(3-) + UMP in the cytosol. uridine kinase (ITP:Uridine) (EC 2.7.1.48), encoded by U35_RS11585.
- Uridine + UTP => proton + UDP + UMP in the cytosol. uridine kinase (UTP:Uridine) (EC 2.7.1.48), encoded by U35_RS11585.
- dCTP + Uridine => dCDP + proton + UMP in the cytosol. uridine kinase (dCTP:Uridine) (EC 2.7.1.48), encoded by U35_RS11585.
- dUTP + Uridine => dUDP + proton + UMP in the cytosol. uridine kinase (dUTP:Uridine) (EC 2.7.1.48), encoded by U35_RS11585.
- dATP + Uridine => dADP + proton + UMP in the cytosol. uridine kinase (dATP:Uridine) (EC 2.7.1.48), encoded by U35_RS11585.
- dGTP + Uridine => dGDP + proton + UMP in the cytosol. uridine kinase (dGTP:Uridine) (EC 2.7.1.48), encoded by U35_RS11585.
- dTTP + Uridine => dTDP + proton + UMP in the cytosol. uridine kinase (dTTP:Uridine) (EC 2.7.1.48), encoded by U35_RS11585.
- alpha-D-Ribose 5-phosphate + uracil <=> Water + Pseudouridine 5-phosphate in the cytosol. yUMP synthetase (EC 4.2.1.70), encoded by (U35_RS14715 and U35_RS09930) or (U35_RS09560 and unknown gene and U35_RS11010 and unknown gene and U35_RS12270 and unknown gene).

Subsystem: Pyrimidine synthesis